One subsystem of AGORA 1.03 Eubacterium saphenum ATCC 49989, a genome-scale metabolic model of Eubacterium saphenum ATCC 49989: 5 reactions and 5 genes.

reaction | equation | compartment | EC | gene rule | PMID
Erythrose 4-phosphate dehydrogenase | D-Erythrose 4-phosphate + H2O + NAD+ <-> 4-Phospho-D-erythronate + 2 H+ + NADH | cytosol | 1.2.1.72 | 592031.3.peg.747 | -
Erythronate 4-phosphate (4per) dehydrogenase | 4-Phospho-D-erythronate + NAD+ <-> H+ + NADH + 2-Oxo-3-hydroxy-4-phosphobutanoate | cytosol | 1.1.1.290 | 592031.3.peg.380 or 592031.3.peg.572 | -
O-Phospho-4-hydroxy-L-threonine:2-oxoglutarate aminotransferase | L-glutamate(1-) + 2-Oxo-3-hydroxy-4-phosphobutanoate <-> 2-Oxoglutarate + O-Phospho-4-hydroxy-L-threonine | cytosol | 2.6.1.52 | 592031.3.peg.571 | -
4-Hydroxy-L-threonine synthase | H2O + O-Phospho-4-hydroxy-L-threonine -> 4-Hydroxy-L-threonine + phosphate | cytosol | 4.2.3, 4.2.3.1 | g.2572.peg.129 | -
Pyridoxine biosynthesis glutamine amidotransferase | Glyceraldehyde 3-phosphate + L-glutamine + D-ribulose 5-phosphate(2-) -> L-glutamate(1-) + 3 H2O + H+ + phosphate + Pyridoxal 5-phosphate | cytosol | - | unknown gene | -

Subsystem: Vitamin B6 metabolism